Central Metabolism in an organism or community that the file does not name
Subsystem of GCF_900114575.1 (pascalaldo/bigg_models_data), a genome-scale metabolic model of an organism or community that the file does not name. It holds 5 reactions and 4 genes.
The model file names no subsystems; reactions are grouped by the subsystem or pathway that their identifiers have in BiGG, VMH, KEGG or MetaCyc, so a group may be only a fragment of its pathway.

- 3-Hydroxypropanal + H+ + NADH ⇌ 1,3-Propanediol + NAD+ in the cytosol. 1,3-propanediol dehydrogenase (EC 1.1.1.202), encoded by CLOINNGCF_900114575_08820.
- Myo-Inositol + NAD+ → 2-Inosose + H+ + NADH in the cytosol. Inositol 2-dehydrogenase (EC 1.1.1.18), encoded by CLOINNGCF_900114575_05270.
- Acetoacetate + Succinyl-CoA ⇌ Acetoacetyl-CoA + Succinate in the cytosol. 3-oxoacid CoA-transferase (Succinyl-CoA: acetoacetate) (EC 2.8.3.5), no gene assigned.
- 2 H+ [periplasm] + Menaquinone 8 [cytosol] + Succinate [cytosol] → Fumarate [cytosol] + 2 H+ [cytosol] + Menaquinol 8 [cytosol]. Fumarate reductase / succinate dehydrogenase (irreversible) (periplasmic, membrane potential dissipating), encoded by CLOINNGCF_900114575_17990.
- ATP + Phosphate + Pyruvate → AMP + H+ + Phosphoenolpyruvate + Diphosphate in the cytosol. Pyruvate,phosphate dikinase. (EC 2.7.9.1), encoded by CLOINNGCF_900114575_07075.